One subsystem of AGORA2 Mycobacterium abscessus M152, a genome-scale metabolic model of Mycobacterium abscessus M152, version 2.01: 18 reactions and 6 genes.
Reactions are grouped by the subsystem they have in other AGORA2 strains.

reaction | equation | compartment | EC | gene rule | PMID
Hydrolysis of L-alanyl-L-aspartate | L-alanyl-L-aspartate + H2O <-> L-alanine + L-aspartate | cytoplasm | 3.4.11.23 | Y1I_RS0108735 or Y1I_RS0122165 or Y1I_RS0106040 or Y1I_RS0103420 or Y1I_RS0117100 or Y1I_RS0104920 | -
Hydrolysis of L-alanyl-L-glutamine | L-alanyl-L-glutamine + H2O <-> L-alanine + L-glutamine | cytoplasm | 3.4.11.23 | Y1I_RS0106040 or Y1I_RS0122165 or Y1I_RS0108735 or Y1I_RS0103420 or Y1I_RS0117100 or Y1I_RS0104920 | -
Hydrolysis of L-alanyl-L-glutamate | L-alanyl-L-glutamate + H2O <-> L-alanine + L-glutamate | cytoplasm | 3.4.11.23 | Y1I_RS0108735 or Y1I_RS0122165 or Y1I_RS0106040 or Y1I_RS0103420 or Y1I_RS0117100 or Y1I_RS0104920 | -
Hydrolysis of L-alanylglycine | L-alanylglycine + H2O <-> L-alanine + Glycine | cytoplasm | 3.4.11.23 | Y1I_RS0106040 or Y1I_RS0108735 or Y1I_RS0122165 or Y1I_RS0103420 or Y1I_RS0117100 or Y1I_RS0104920 | -
Hydrolysis of L-alanyl-L-histidine | L-alanyl-L-histidine + H2O <-> L-alanine + L-histidine | cytoplasm | 3.4.11.23 | Y1I_RS0108735 or Y1I_RS0122165 or Y1I_RS0106040 or Y1I_RS0103420 or Y1I_RS0117100 or Y1I_RS0104920 | -
Hydrolysis of L-alanyl-L-leucine | L-alanyl-L-leucine + H2O <-> L-alanine + L-leucine | cytoplasm | 3.4.11.23 | Y1I_RS0108735 or Y1I_RS0122165 or Y1I_RS0106040 or Y1I_RS0103420 or Y1I_RS0117100 or Y1I_RS0104920 | -
Hydrolysis of L-alanyl-L-threonine | L-alanyl-L-threonine + H2O <-> L-alanine + L-threonine | cytoplasm | 3.4.11.23 | Y1I_RS0108735 or Y1I_RS0122165 or Y1I_RS0106040 or Y1I_RS0103420 or Y1I_RS0117100 or Y1I_RS0104920 | -
Hydrolysis of L-methionyl-L-alanine | H2O + L-methionyl-L-alanine <-> L-alanine + L-methionine | cytoplasm | 3.4.11.23 | Y1I_RS0106040 or Y1I_RS0108735 or Y1I_RS0122165 or Y1I_RS0103420 or Y1I_RS0117100 or Y1I_RS0104920 | -
Hydrolysis of Glycyl-L-methionine | Glycyl-L-methionine + H2O <-> Glycine + L-methionine | cytoplasm | 3.4.11.23 | Y1I_RS0122165 or Y1I_RS0108735 or Y1I_RS0106040 or Y1I_RS0103420 or Y1I_RS0117100 or Y1I_RS0104920 | -
Hydrolysis of Glycyl-L-asparagine | Glycyl-L-asparagine + H2O <-> L-asparagine + Glycine | cytoplasm | 3.4.11.23 | Y1I_RS0106040 or Y1I_RS0108735 or Y1I_RS0122165 or Y1I_RS0103420 or Y1I_RS0117100 or Y1I_RS0104920 | -
Hydrolysis of Glycyl-L-aspartate | Glycyl-L-aspartate + H2O <-> L-aspartate + Glycine | cytoplasm | 3.4.11.23 | Y1I_RS0106040 or Y1I_RS0108735 or Y1I_RS0122165 or Y1I_RS0103420 or Y1I_RS0117100 or Y1I_RS0104920 | -
Hydrolysis of Glycyl-L-glutamine | Glycyl-L-glutamine + H2O <-> L-glutamine + Glycine | cytoplasm | 3.4.11.23 | Y1I_RS0106040 or Y1I_RS0122165 or Y1I_RS0108735 or Y1I_RS0103420 or Y1I_RS0117100 or Y1I_RS0104920 | -
Hydrolysis of Glycyl-L-glutamate | Glycyl-L-glutamate + H2O <-> L-glutamate + Glycine | cytoplasm | 3.4.11.23 | Y1I_RS0122165 or Y1I_RS0108735 or Y1I_RS0106040 or Y1I_RS0103420 or Y1I_RS0117100 or Y1I_RS0104920 | -
Hydrolysis of Glycylleucine | Glycylleucine + H2O <-> Glycine + L-leucine | cytoplasm | 3.4.11.2 | Y1I_RS0106040 or Y1I_RS0108735 or Y1I_RS0122165 or Y1I_RS0103420 or Y1I_RS0117100 or Y1I_RS0104920 | -
Hydrolysis of Glycylphenylalanine | Glycylphenylalanine + H2O <-> Glycine + L-phenylalanine | cytoplasm | 3.4.11.2 | Y1I_RS0122165 or Y1I_RS0108735 or Y1I_RS0106040 or Y1I_RS0103420 or Y1I_RS0117100 or Y1I_RS0104920 | -
Hydrolysis of Prolylglycine | Glycylproline + H2O <-> Glycine + L-proline | cytoplasm | 3.4.13.18 | Y1I_RS0106040 or Y1I_RS0108735 or Y1I_RS0122165 or Y1I_RS0103420 or Y1I_RS0117100 or Y1I_RS0104920 | -
Hydrolysis of Glycyl-L-tyrosine | Glycyl-L-tyrosine + H2O <-> Glycine + L-tyrosine | cytoplasm | 3.4.11.23 | Y1I_RS0106040 or Y1I_RS0122165 or Y1I_RS0108735 or Y1I_RS0103420 or Y1I_RS0117100 or Y1I_RS0104920 | -
Gly-Cys aminopeptidase | Gly-Cys + H2O -> L-cysteine + Glycine | cytoplasm | - | Y1I_RS0122165 or Y1I_RS0108735 or Y1I_RS0106040 or Y1I_RS0103420 or Y1I_RS0117100 or Y1I_RS0104920 | -

Subsystem: Peptide metabolism